Sulfur metabolism in Yersinia enterocolitica subsp palearctica YE P1
Subsystem of AGORA2 Yersinia enterocolitica subsp palearctica YE P1, a genome-scale metabolic model of Yersinia enterocolitica subsp palearctica YE P1, version 2.01. It holds 12 reactions and 19 genes.

- S-Alkyl-L-cysteine S-oxide <=> 2-aminoacrylic acid + Alkyl sulfenate in the cytosol. S-Alkyl-L-cysteine S-oxide alkyl-sulfenate-lyase, encoded by WP_014608860.1 or WP_005180341.1 or YEP1_RS09205.
- Menaquinol 8 + Phosphoadenosine phosphosulfate => 2 H+ + Menaquinone 8 + adenosine 3,5-bismonophosphate(4-) + Sulfite in the cytosol. Adenosine phosphosulfate reductase (Menaquinol) (EC 1.8.4.8), encoded by 1329363.3.2280_12.peg.
- 5 H+ + 3 NADPH + Sulfite => 3 H2O + Hydrogen sulfide + 3 NADP+ in the cytosol. sulfite reductase (NADPH2) (EC 1.8.1.2), encoded by 1329363.3.2281_14.peg or 1329363.3.2282_15.peg.
- 2 Reduced glutathione + thiosulfate(2-) <=> Oxidized glutathione + Hydrogen sulfide + Sulfite in the cytosol. Thiosulfate thiol sulfurtransferase, encoded by WP_032899846.1.
- hydrogen cyanide + thiosulfate(2-) <=> H+ + Sulfite + thiocyanate in the cytosol. Thiosulfate Sulfurtransferase (EC 2.8.1.1), encoded by YEP1_RS05950.
- 2 Aryl thiol + Hydroperoxide <=> H2O + alcohol + Oxidized thiol-containing reductant (R-S-S-R) in the cytosol. thiol-containing-reductant:hydroperoxide oxidoreductase, encoded by WP_005160596.1 or WP_005162091.1.
- Acetoacetate + Coenzyme M + NADP+ <=> CO2 + NADPH + 2-(2-Oxopropylthio)ethanesulfonate in the cytosol. 2-mercaptoethanesulfonate,acetoacetate:NADP+ oxidoreductase, encoded by WP_005162772.1.
- H2O + S-Methyl-3-phospho-1-thio-D-glycerate <=> H+ + S-Methyl-1-thio-D-glycerate + phosphate in the cytosol. S-Methyl-3-phospho-1-thio-D-glycerate phosphohydrolase, encoded by YEP1_RS05755 or WP_005159711.1.
- ATP + GTP + H2O + sulfate => 5-adenylyl sulfate(2-) + GDP + phosphate + Diphosphate in the cytosol. Sulfate adenyltransferase (EC 2.7.7.4), encoded by YEP1_RS10060 and (WP_005163310.1 or YEP1_RS10055).
- 2-Oxoglutarate + O2 + Taurine => Aminoacetaldehyde + CO2 + H+ + Sulfite + Succinate in the cytosol. Taurine dioxygenase (EC 1.14.11.17), encoded by YEP1_RS05630.
- H2O + Phosphoadenosine phosphosulfate + Reduced thioredoxin => AMP + 2 H+ + phosphate + Sulfite + Oxidized thioredoxin in the cytosol. AMP,sulfite:thioredoxin-disulfide oxidoreductase(adenosine-5-phosphosulfate-forming) (EC 1.8.4.10), encoded by unknown gene and YEP1_RS10030.
- H+ + NADPH + Oxidized thioredoxin <=> NADP+ + Reduced thioredoxin in the cytosol. Thioredoxin reductase (EC 1.8.1.9), encoded by YEP1_RS18605.

Genes: WP_014608860.1, WP_005180341.1, YEP1_RS09205, 1329363.3.2280_12.peg, WP_005160596.1, WP_005162091.1, WP_005162772.1, YEP1_RS05755, WP_005159711.1, YEP1_RS10030, YEP1_RS10060, WP_005163310.1, YEP1_RS10055, 1329363.3.2281_14.peg, 1329363.3.2282_15.peg, YEP1_RS05630, YEP1_RS05950, YEP1_RS18605, WP_032899846.1